One subsystem of Path2Models BMID000000140456, a genome-scale metabolic model of Streptococcus pneumoniae (strain JJA): 1 reaction and 2 genes.
The model assigns no subsystems; reactions are grouped by the KEGG pathway of their KEGG reaction, so a group may be only a fragment of its pathway. Arrows are two-way because the pipeline did not curate directions.

1. S-adenosylmethioninamine:spermidine 3-aminopropyltransferase, EC 2.5.1.16, 2.5.1.22
   H(+) + 5'-S-methyl-5'-thioadenosine + spermine(4+) <=> spermidine(3+) + S-adenosylmethioninaminium  (intracellular)
   Genes: SPJ_0859 or MetaCyc_GI12_843_MONOMER

Subsystem: beta-Alanine metabolism